Aspartate Metabolism (SMP0386653)

Organism: Escherichia coli (strain ATCC 8739 / DSM 1576 / Crooks)
Category: Metabolite Pathway / Metabolic

Description
Aspartate is synthesized from and broken down to oxaloacetate, a TCA cycle intermediate, via a reversible transamination reaction with glutamate. This reaction is catalyzed by the aminotransferase AspC or TyrB. Aspartate is a component of proteins and is involved in many biosyntheses pathways like NAD biosynthesis and beta-alanine metabolism. Aspartate can also be synthesized from fumaric acid through an aspartate ammonia lyase. Aspartate also participates in the synthesis of L-asparagine through two different methods, either through aspartate ammonia ligase or asparagine synthetase B. Aspartate is also a precursor of fumaric acid. Again it has two possible ways of synthesizing it. First set of reactions follows an adenylo succinate synthetase that yields adenylsuccinic acid and then adenylosuccinate lyase in turns leads to fumaric acid. The second way is through argininosuccinate synthase that yields argininosuccinic acid and then argininosuccinate lyase in turns leads to fumaric acid.

References
PMID 1973930, PMID 8905232, PMID 9278503, PMID 2841129, PMID 2187483, PMID 10425677, PMID 3541901, PMID 2987841, PMID 7610040, PMID 3058695, PMID 2123815, PMID 16738553, PMID 8265357, PMID 3912513, PMID 6364131, PMID 6302686, PMID 2459698, PMID 6300835, PMID 3897210, PMID 3521591